Propanediol utilization in Listeria innocua Clip11262
Subsystem of Listeria_innocua_Clip11262_SEED_model (yw595/SEED), a genome-scale metabolic model of Listeria innocua Clip11262. It holds 5 reactions and 7 genes.

1. Glycerol hydro-lyase (rxn00769), EC 4.2.1.30
   Glycerol -> H2O + Lactaldehyde  (cytosol)
   Genes: peg.1107 and peg.1108 and peg.1109

2. Propane-1,2-diol:NAD+ 1-oxidoreductase (rxn01879), EC 1.1.1.21
   NADP + 1,2-Propanediol <-> NADPH + H+ + Lactaldehyde  (cytosol)
   Genes: peg.1120

3. ATP:acetate phosphotransferase (rxn00985), EC 2.7.2.1
   ATP + H+ + Propionate <-> ADP + Propionyl phosphate  (cytosol)
   Genes: (peg.1122) or (peg.1605)

4. acetyl-CoA:phosphate acetyltransferase (rxn00670), EC 2.3.1.8
   Phosphate + H+ + Propionyl-CoA <-> CoA + Propionyl phosphate  (cytosol)
   Genes: peg.2193

5. Propane-1,2-diol hydro-lyase (rxn01709), EC 4.2.1.28
   1,2-Propanediol -> H2O + Propanal  (cytosol)
   Genes: peg.1107 and peg.1108 and peg.1109